# Cardiolipin Biosynthesis CL(18:1(9Z)/22:5(4Z,7Z,10Z,13Z,16Z)/14:0/20:5(5Z,8Z,11Z,14Z,17Z)) (SMP0215921, PW217614)

Organism: Homo sapiens
Category: Metabolite Pathway / Metabolic

## Summary
Cardiolipin (CL) is an important component of the inner mitochondrial membrane where it constitutes about 20% of the total lipid composition. It is essential for the optimal function of numerous enzymes that are involved in mitochondrial energy metabolism (Wikipedia). Cardiolipin biosynthesis occurs mainly in the mitochondria, but there also exists an alternative synthesis route for CDP-diacylglycerol that takes place in the endoplasmic reticulum. This second route may supplement this pathway. All membrane-localized enzymes are coloured dark green in the image. First, dihydroxyacetone phosphate (or glycerone phosphate) from glycolysis is used by the cytosolic enzyme glycerol-3-phosphate dehydrogenase [NAD(+)] to synthesize sn-glycerol 3-phosphate. Second, the mitochondrial outer membrane enzyme glycerol-3-phosphate acyltransferase esterifies an acyl-group to the sn-1 position of sn-glycerol 3-phosphate to form 1-acyl-sn-glycerol 3-phosphate (lysophosphatidic acid or LPA). Third, the enzyme 1-acyl-sn-glycerol-3-phosphate acyltransferase converts LPA into phosphatidic acid (PA or 1,2-diacyl-sn-glycerol 3-phosphate) by esterifying an acyl-group to the sn-2 position of the glycerol backbone. PA is then transferred to the inner mitochondrial membrane to continue cardiolipin synthesis. Fourth, magnesium-dependent phosphatidate cytidylyltransferase catalyzes the conversion of PA into CDP-diacylglycerol. Fifth, CDP-diacylglycerol--glycerol-3-phosphate 3-phosphatidyltransferase synthesizes phosphatidylglycerophosphate (PGP). Sixth, phosphatidylglycerophosphatase and protein-tyrosine phosphatase dephosphorylates PGP to form phosphatidylglycerol (PG). Last, cardiolipin synthase catalyzes the synthesis of cardiolipin by transferring a phosphatidyl group from a second CDP-diacylglycerol to PG. It requires a divalent metal cation cofactor.

## Reactions among these elements
1. Dihydroxyacetone phosphate + NADH => Glycerol 3-phosphate + NAD; enzyme: Glycerol-3-phosphate dehydrogenase [NAD(+)], cytoplasmic (GPD1)
2. Oleoyl-CoA + Glycerol 3-phosphate => Coenzyme A + LysoPA(18:1(9Z)/0:0); enzyme: Glycerol-3-phosphate acyltransferase (GPAM), glycerol-3-phosphate acyltransferase
3. LysoPA(18:1(9Z)/0:0) + Osbondoyl-CoA => PA(18:1(9Z)/22:5(4Z,7Z,10Z,13Z,16Z)) + Coenzyme A; enzyme: 1-Acyl-sn-glycerol-3-phosphate acyltransferase epsilon (AGPAT5)
4. Cytidine triphosphate + PA(18:1(9Z)/22:5(4Z,7Z,10Z,13Z,16Z)) => Pyrophosphate + CDP-DG(18:1(9Z)/22:5(4Z,7Z,10Z,13Z,16Z)); enzyme: Phosphatidate cytidylyltransferase 2 (CDS2)
5. CDP-DG(18:1(9Z)/22:5(4Z,7Z,10Z,13Z,16Z)) + Glycerol 3-phosphate => PGP(18:1(9Z)/22:5(4Z,7Z,10Z,13Z,16Z)) + Cytidine monophosphate; enzyme: CDP-diacylglycerol--glycerol-3-phosphate 3-phosphatidyltransferase, mitochondrial (PGS1)

## Proteins
Glycerol-3-phosphate dehydrogenase [NAD(+)], cytoplasmic (GPD1, P21695); 1-Acyl-sn-glycerol-3-phosphate acyltransferase epsilon (AGPAT5, Q9NUQ2); Phosphatidate cytidylyltransferase 2 (CDS2, O95674); CDP-diacylglycerol--glycerol-3-phosphate 3-phosphatidyltransferase, mitochondrial (PGS1, Q32NB8); Phosphatidylglycerophosphatase and protein-tyrosine phosphatase 1 (PTPMT1, Q8WUK0); Cardiolipin synthase (CRLS1, Q9UJA2); Glycerol-3-phosphate acyltransferase

## Genes in the diagram
GPAM

## Metabolites
CDP-DG(14:0/20:5(5Z,8Z,11Z,14Z,17Z)); CDP-DG(18:1(9Z)/22:5(4Z,7Z,10Z,13Z,16Z)); Coenzyme A; Cytidine monophosphate; Cytidine triphosphate; Dihydroxyacetone phosphate; Glycerol 3-phosphate; Hydrogen Ion; LysoPA(18:1(9Z)/0:0); NAD; NADH; Oleoyl-CoA; Osbondoyl-CoA; PA(18:1(9Z)/22:5(4Z,7Z,10Z,13Z,16Z)); PG(16:0/16:0); PGP(18:1(9Z)/22:5(4Z,7Z,10Z,13Z,16Z)); Phosphate; Pyrophosphate; Water

## References
PMID 16678169, PMID 21173190, PMID 22409430, PMID 18238778, PMID 24549054, PMID 7772607, PMID 14702039, PMID 17974005